One subsystem of unknown_taxon_SEED_model (freiburgermsu/CommScores), a genome-scale metabolic model of an organism or community that the file does not name: 17 reactions and 37 genes.
The model file names no subsystems; reactions are grouped by the subsystem or pathway that their identifiers have in BiGG, VMH, KEGG or MetaCyc, so a group may be only a fragment of its pathway.

- H+ + D-methylmalonyl-CoA => CO2 + Propionyl-CoA in the cytosol. S methylmalonyl CoA carboxy lyase propanoyl CoA forming (EC 4.1.1.41, 4.1.1.94, 7.2.4.3), encoded by EL_S16_assembly.RAST.CDS.2634 or EL_S16_assembly.RAST.CDS.2634_mRNA.
- H2O + Oxaloacetate + Propionyl-CoA => CoA + H+ + 2-Methylcitrate in the cytosol. propanoyl CoA oxaloacetate C propanoyltransferase thioester hydrolysing 1 carboxyethyl forming (EC 2.3.3.5, 4.1.3.31), encoded by EL_S16_assembly.RAST.CDS.3684 or EL_S16_assembly.RAST.CDS.3684_mRNA.
- 2-Methylcitrate <=> H2O + cis-2-Methylaconitate in the cytosol. 2-Hydroxybutane-1,2,3-tricarboxylate hydro-lyase (EC 4.2.1.79), encoded by EL_S16_assembly.RAST.CDS.3685 or EL_S16_assembly.RAST.CDS.3685_mRNA.
- Methylisocitrate <=> H2O + cis-2-Methylaconitate in the cytosol. (2S,3R)-3-Hydroxybutane-1,2,3-tricarboxylate hydro-lyase (EC 4.2.1.99), encoded by EL_S16_assembly.RAST.CDS.1997 or EL_S16_assembly.RAST.CDS.895.
- CoA + 2-Oxobutyrate <=> Formate + Propionyl-CoA in the cytosol. propanoyl CoA formate C propanoyltransferase (EC 2.3.1.-, 2.3.1.54), encoded by EL_S16_assembly.RAST.CDS.2153.
- Phosphate + Propionyl-CoA <=> CoA + Propionyl phosphate in the cytosol. propanoyl CoA phosphate propanoyltransferase (EC 2.3.1.-, 2.3.1.222, 2.3.1.8), encoded by EL_S16_assembly.RAST.CDS.1596.
- ATP + Propionate <=> ADP + Propionyl phosphate in the cytosol. ATP propanoate phosphotransferase (EC 2.7.2.1, 2.7.2.15), encoded by EL_S16_assembly.RAST.CDS.2154.
- Methylisocitrate <=> Pyruvate + Succinate in the cytosol. 2S 3R 3 hydroxybutane 1 2 3 tricarboxylate pyruvate lyase succinate forming (EC 4.1.3.30), encoded by EL_S16_assembly.RAST.CDS.3683 or EL_S16_assembly.RAST.CDS.3683_mRNA.
- Glycerone-phosphate => Phosphate + 2-Oxopropanal in the cytosol. glycerone phosphate phosphate lyase methylglyoxal forming (EC 4.2.3.3), encoded by EL_S16_assembly.RAST.CDS.415 or EL_S16_assembly.RAST.CDS.415_mRNA.
- NADPH + H+ + 2-Oxopropanal <=> NADP + Acetol in the cytosol. aldose reductase (methylglyoxal) (EC 1.1.1.-), encoded by EL_S16_assembly.RAST.CDS.3855 or EL_S16_assembly.RAST.CDS.3855_mRNA.
- CoA + Propionyladenylate => AMP + H+ + Propionyl-CoA in the cytosol. Propionyladenylate CoA propionyltransferase (EC 6.2.1.1, 6.2.1.17), encoded by EL_S16_assembly.RAST.CDS.1158 or EL_S16_assembly.RAST.CDS.1158_mRNA.
- ATP + CoA + Propionate => ADP + Phosphate + Propionyl-CoA in the cytosol. Propanoate:CoA ligase (ADP-forming) (EC 6.2.1.13), encoded by (EL_S16_assembly.RAST.CDS.3686 or EL_S16_assembly.RAST.CDS.3686_mRNA) or (EL_S16_assembly.RAST.CDS.3686 or EL_S16_assembly.RAST.CDS.3686_mRNA).
- NAD + 1,2-Propanediol <=> NADH + H+ + L-Lactaldehyde in the cytosol. Propane-1,2-diol:NAD+ oxidoreductase (EC 1.1.1.77), encoded by EL_S16_assembly.RAST.CDS.1437 or EL_S16_assembly.RAST.CDS.1437_mRNA.
- NADH + H+ + Propanal <=> NAD + Optal in the cytosol. Propane-1,3-diol:NAD+ 1-oxidoreductase (EC 1.1.1.1, 1.1.1.202), encoded by EL_S16_assembly.RAST.CDS.3258 or EL_S16_assembly.RAST.CDS.3258_mRNA or EL_S16_assembly.RAST.CDS.3333 or EL_S16_assembly.RAST.CDS.3333_mRNA or EL_S16_assembly.RAST.CDS.3676 or EL_S16_assembly.RAST.CDS.857 or EL_S16_assembly.RAST.CDS.956.
- Acetate + Acetoacetyl-CoA => Acetyl-CoA + Acetoacetate in the cytosol. Acetoacetyl-CoA:acetate CoA-transferase (EC 2.8.3.-, 2.8.3.8), encoded by (EL_S16_assembly.RAST.CDS.1678 or EL_S16_assembly.RAST.CDS.1678_mRNA or EL_S16_assembly.RAST.CDS.229) and (EL_S16_assembly.RAST.CDS.1677 or EL_S16_assembly.RAST.CDS.1677_mRNA or EL_S16_assembly.RAST.CDS.229).
- CoA + 2-Oxobutyrate + 2 Oxidizedferredoxin => CO2 + H+ + Propionyl-CoA + 2 Reducedferredoxin in the cytosol. 2-oxobutanoate:ferredoxin 2-oxidoreductase (CoA-propanoylating) (EC 1.2.7.1, 1.2.7.2), encoded by EL_S16_assembly.RAST.CDS.4240 or EL_S16_assembly.RAST.CDS.4240_mRNA.
- NH3 + 2-Oxobutyrate => 1-Aminocyclopropane-1-carboxylate + H2O in the cytosol. 1 aminocyclopropane 1 carboxylate aminohydrolase isomerizing (EC 3.5.99.7, 4.1.99.4-), encoded by unknown gene.

Genes: EL_S16_assembly.RAST.CDS.3684, EL_S16_assembly.RAST.CDS.3684_mRNA, EL_S16_assembly.RAST.CDS.2634, EL_S16_assembly.RAST.CDS.2634_mRNA, EL_S16_assembly.RAST.CDS.3683, EL_S16_assembly.RAST.CDS.3683_mRNA, EL_S16_assembly.RAST.CDS.2153, EL_S16_assembly.RAST.CDS.415, EL_S16_assembly.RAST.CDS.415_mRNA, EL_S16_assembly.RAST.CDS.1596, EL_S16_assembly.RAST.CDS.1158, EL_S16_assembly.RAST.CDS.1158_mRNA, EL_S16_assembly.RAST.CDS.3686, EL_S16_assembly.RAST.CDS.3686_mRNA, EL_S16_assembly.RAST.CDS.1437, EL_S16_assembly.RAST.CDS.1437_mRNA, EL_S16_assembly.RAST.CDS.3685, EL_S16_assembly.RAST.CDS.3685_mRNA, EL_S16_assembly.RAST.CDS.2154, EL_S16_assembly.RAST.CDS.1997, EL_S16_assembly.RAST.CDS.895, EL_S16_assembly.RAST.CDS.3855, EL_S16_assembly.RAST.CDS.3855_mRNA, EL_S16_assembly.RAST.CDS.3258, EL_S16_assembly.RAST.CDS.3258_mRNA, EL_S16_assembly.RAST.CDS.3333, EL_S16_assembly.RAST.CDS.3333_mRNA, EL_S16_assembly.RAST.CDS.3676, EL_S16_assembly.RAST.CDS.857, EL_S16_assembly.RAST.CDS.956, EL_S16_assembly.RAST.CDS.1678, EL_S16_assembly.RAST.CDS.1678_mRNA, EL_S16_assembly.RAST.CDS.229, EL_S16_assembly.RAST.CDS.1677, EL_S16_assembly.RAST.CDS.1677_mRNA, EL_S16_assembly.RAST.CDS.4240, EL_S16_assembly.RAST.CDS.4240_mRNA

Subsystem: Propanoate metabolism